Reactions with no subsystem in Saccharomyces cerevisiae S288C (part 48 of 103)
Subsystem of RBA model of TFA model of The Consensus Genome-Scale Metabolic Model of Yeast (SchubertP/DeleteriousGenes), a genome-scale metabolic model of Saccharomyces cerevisiae S288C. It holds 8844 reactions and 1384 genes.

- 4 macromolecule YGL037C (P53184) [cytoplasm] + 0.163825 fwd efficiency NNAM_enzyme [cytoplasm] → 0.864 compartment density for c [cytoplasm] + 0.864 compartment density for cell [cell]. NNAM_enzyme concentration (µmol), encoded by PNC1 [YGL037C].
- 0.019 Ala-tRNA(Ala) [cytoplasm] + 0.96 GTP [cytoplasm] + 1.44 H2O [cytoplasm] + 0.001 Cys-tRNA(Cys) [cytoplasm] + 0.038 Asp-tRNA(Asp) [cytoplasm] + 0.018 Glu-tRNA(Glu) [cytoplasm] + 0.022 Phe-tRNA(Phe) [cytoplasm] + 0.017 Gly-tRNA(Gly) [cytoplasm] + 0.011 His-tRNA(His) [cytoplasm] + 0.035 Ile-tRNA(Ile) [cytoplasm] + 0.038 Lys-tRNA(Lys) [cytoplasm] + 0.044 Leu-tRNA(Leu) [cytoplasm] + 0.012 Met-tRNA(Met) [cytoplasm] + 0.031 Asn-tRNA(Asn) [cytoplasm] + 0.03 Pro-tRNA(Pro) [cytoplasm] + 0.021 Gln-tRNA(Gln) [cytoplasm] + 0.018 Arg-tRNA(Arg) [cytoplasm] + 0.051 Ser-tRNA(Ser) [cytoplasm] + 0.023 Thr-tRNA(Thr) [cytoplasm] + 0.022 Val-tRNA(Val) [cytoplasm] + 0.011 Trp-tRNA(Trp) [cytoplasm] + 0.018 Tyr-tRNA(Tyr) [cytoplasm] + 0.001 Mn(2+) [cytoplasm] + 0.48 ATP [cytoplasm] → 0.019 tRNA(Ala) [cytoplasm] + 0.96 GDP [cytoplasm] + 1.44 phosphate [cytoplasm] + 1.92 H+ [cytoplasm] + 0.001 tRNA(Cys) [cytoplasm] + 0.038 tRNA(Asp) [cytoplasm] + 0.018 tRNA(Glu) [cytoplasm] + 0.022 tRNA(Phe) [cytoplasm] + 0.017 tRNA(Gly) [cytoplasm] + 0.011 tRNA(His) [cytoplasm] + 0.035 tRNA(Ile) [cytoplasm] + 0.038 tRNA(Lys) [cytoplasm] + 0.044 tRNA(Leu) [cytoplasm] + 0.012 tRNA(Met) [cytoplasm] + 0.031 tRNA(Asn) [cytoplasm] + 0.03 tRNA(Pro) [cytoplasm] + 0.021 tRNA(Gln) [cytoplasm] + 0.018 tRNA(Arg) [cytoplasm] + 0.051 tRNA(Ser) [cytoplasm] + 0.023 tRNA(Thr) [cytoplasm] + 0.022 tRNA(Val) [cytoplasm] + 0.011 tRNA(Trp) [cytoplasm] + 0.018 tRNA(Tyr) [cytoplasm] + 0.48 capacity pm_translation [cytoplasm] + 0.48 ADP [cytoplasm] + 0.024 capacity pm_folding [cytoplasm] + macromolecule YGL038C (P31755) [endoplasmic reticulum]. production reaction for YGL038C (µmol), no gene assigned.
- macromolecule YGL038C (P31755) [endoplasmic reticulum] + 67.6232 fwd efficiency r_4242_enzyme [cytoplasm] + 60.8608 rev efficiency r_4242_enzyme [cytoplasm] → 0.48 compartment density for er [endoplasmic reticulum] + 0.48 compartment density for cell [cell]. r_4242_enzyme concentration (µmol), encoded by OCH1 [YGL038C].
- 0.034 Ala-tRNA(Ala) + 0.684 GTP + 1.026 H2O + 0.009 Cys-tRNA(Cys) + 0.024 Asp-tRNA(Asp) + 0.019 Glu-tRNA(Glu) + 0.014 Phe-tRNA(Phe) + 0.026 Gly-tRNA(Gly) + 0.009 His-tRNA(His) + 0.026 Ile-tRNA(Ile) + 0.015 Lys-tRNA(Lys) + 0.034 Leu-tRNA(Leu) + 0.006 Met-tRNA(Met) + 0.013 Asn-tRNA(Asn) + 0.02 Pro-tRNA(Pro) + 0.006 Gln-tRNA(Gln) + 0.021 Arg-tRNA(Arg) + 0.019 Ser-tRNA(Ser) + 0.013 Thr-tRNA(Thr) + 0.018 Val-tRNA(Val) + 0.002 Trp-tRNA(Trp) + 0.014 Tyr-tRNA(Tyr) + 0.001 Zn(2+) + 0.342 ATP → 0.034 tRNA(Ala) + 0.684 GDP + 1.026 phosphate + 1.368 H+ + 0.009 tRNA(Cys) + 0.024 tRNA(Asp) + 0.019 tRNA(Glu) + 0.014 tRNA(Phe) + 0.026 tRNA(Gly) + 0.009 tRNA(His) + 0.026 tRNA(Ile) + 0.015 tRNA(Lys) + 0.034 tRNA(Leu) + 0.006 tRNA(Met) + 0.013 tRNA(Asn) + 0.02 tRNA(Pro) + 0.006 tRNA(Gln) + 0.021 tRNA(Arg) + 0.019 tRNA(Ser) + 0.013 tRNA(Thr) + 0.018 tRNA(Val) + 0.002 tRNA(Trp) + 0.014 tRNA(Tyr) + 0.342 capacity pm_translation + 0.342 ADP + 0.0171 capacity pm_folding + macromolecule YGL040C (P05373) in the cytoplasm. production reaction for YGL040C (µmol), no gene assigned.
- macromolecule YGL040C (P05373) [cytoplasm] + 0.200982 fwd efficiency PPBNGS_enzyme [cytoplasm] → 0.342 compartment density for c [cytoplasm] + 0.342 compartment density for cell [cell]. PPBNGS_enzyme concentration (µmol), encoded by HEM2 [YGL040C].
- 0.008 Ala-tRNA(Ala) [cytoplasm] + 0.404 GTP [cytoplasm] + 0.606 H2O [cytoplasm] + 0.006 Cys-tRNA(Cys) [cytoplasm] + 0.01 Asp-tRNA(Asp) [cytoplasm] + 0.013 Glu-tRNA(Glu) [cytoplasm] + 0.012 Phe-tRNA(Phe) [cytoplasm] + 0.015 Gly-tRNA(Gly) [cytoplasm] + 0.004 His-tRNA(His) [cytoplasm] + 0.016 Ile-tRNA(Ile) [cytoplasm] + 0.01 Lys-tRNA(Lys) [cytoplasm] + 0.02 Leu-tRNA(Leu) [cytoplasm] + 0.004 Met-tRNA(Met) [cytoplasm] + 0.006 Asn-tRNA(Asn) [cytoplasm] + 0.008 Pro-tRNA(Pro) [cytoplasm] + 0.013 Gln-tRNA(Gln) [cytoplasm] + 0.009 Arg-tRNA(Arg) [cytoplasm] + 0.017 Ser-tRNA(Ser) [cytoplasm] + 0.009 Thr-tRNA(Thr) [cytoplasm] + 0.015 Val-tRNA(Val) [cytoplasm] + 0.001 Trp-tRNA(Trp) [cytoplasm] + 0.006 Tyr-tRNA(Tyr) [cytoplasm] + 0.202 ATP [cytoplasm] → 0.008 tRNA(Ala) [cytoplasm] + 0.404 GDP [cytoplasm] + 0.606 phosphate [cytoplasm] + 0.808 H+ [cytoplasm] + 0.006 tRNA(Cys) [cytoplasm] + 0.01 tRNA(Asp) [cytoplasm] + 0.013 tRNA(Glu) [cytoplasm] + 0.012 tRNA(Phe) [cytoplasm] + 0.015 tRNA(Gly) [cytoplasm] + 0.004 tRNA(His) [cytoplasm] + 0.016 tRNA(Ile) [cytoplasm] + 0.01 tRNA(Lys) [cytoplasm] + 0.02 tRNA(Leu) [cytoplasm] + 0.004 tRNA(Met) [cytoplasm] + 0.006 tRNA(Asn) [cytoplasm] + 0.008 tRNA(Pro) [cytoplasm] + 0.013 tRNA(Gln) [cytoplasm] + 0.009 tRNA(Arg) [cytoplasm] + 0.017 tRNA(Ser) [cytoplasm] + 0.009 tRNA(Thr) [cytoplasm] + 0.015 tRNA(Val) [cytoplasm] + 0.001 tRNA(Trp) [cytoplasm] + 0.006 tRNA(Tyr) [cytoplasm] + 0.202 capacity pm_translation [cytoplasm] + 0.202 ADP [cytoplasm] + 0.0101 capacity pm_folding [cytoplasm] + macromolecule YGL047W (P53178) [endoplasmic reticulum]. production reaction for YGL047W (µmol), no gene assigned.
- 0.035 Ala-tRNA(Ala) [cytoplasm] + 1.02 GTP [cytoplasm] + 1.53 H2O [cytoplasm] + 0.004 Cys-tRNA(Cys) [cytoplasm] + 0.028 Asp-tRNA(Asp) [cytoplasm] + 0.023 Glu-tRNA(Glu) [cytoplasm] + 0.025 Phe-tRNA(Phe) [cytoplasm] + 0.037 Gly-tRNA(Gly) [cytoplasm] + 0.021 His-tRNA(His) [cytoplasm] + 0.038 Ile-tRNA(Ile) [cytoplasm] + 0.038 Lys-tRNA(Lys) [cytoplasm] + 0.042 Leu-tRNA(Leu) [cytoplasm] + 0.014 Met-tRNA(Met) [cytoplasm] + 0.024 Asn-tRNA(Asn) [cytoplasm] + 0.018 Pro-tRNA(Pro) [cytoplasm] + 0.015 Gln-tRNA(Gln) [cytoplasm] + 0.022 Arg-tRNA(Arg) [cytoplasm] + 0.031 Ser-tRNA(Ser) [cytoplasm] + 0.029 Thr-tRNA(Thr) [cytoplasm] + 0.027 Val-tRNA(Val) [cytoplasm] + 0.015 Trp-tRNA(Trp) [cytoplasm] + 0.024 Tyr-tRNA(Tyr) [cytoplasm] + 0.001 iron(2+) [cytoplasm] + 0.51 ATP [cytoplasm] → 0.035 tRNA(Ala) [cytoplasm] + 1.02 GDP [cytoplasm] + 1.53 phosphate [cytoplasm] + 2.04 H+ [cytoplasm] + 0.004 tRNA(Cys) [cytoplasm] + 0.028 tRNA(Asp) [cytoplasm] + 0.023 tRNA(Glu) [cytoplasm] + 0.025 tRNA(Phe) [cytoplasm] + 0.037 tRNA(Gly) [cytoplasm] + 0.021 tRNA(His) [cytoplasm] + 0.038 tRNA(Ile) [cytoplasm] + 0.038 tRNA(Lys) [cytoplasm] + 0.042 tRNA(Leu) [cytoplasm] + 0.014 tRNA(Met) [cytoplasm] + 0.024 tRNA(Asn) [cytoplasm] + 0.018 tRNA(Pro) [cytoplasm] + 0.015 tRNA(Gln) [cytoplasm] + 0.022 tRNA(Arg) [cytoplasm] + 0.031 tRNA(Ser) [cytoplasm] + 0.029 tRNA(Thr) [cytoplasm] + 0.027 tRNA(Val) [cytoplasm] + 0.015 tRNA(Trp) [cytoplasm] + 0.024 tRNA(Tyr) [cytoplasm] + 0.51 capacity pm_translation [cytoplasm] + 0.51 ADP [cytoplasm] + 0.0255 capacity pm_folding [cytoplasm] + macromolecule YGL055W (P21147) [endoplasmic reticulum]. production reaction for YGL055W (µmol), no gene assigned.
- macromolecule YGL055W (P21147) [endoplasmic reticulum] + 73.4577 fwd efficiency r_2183_enzyme [cytoplasm] → 0.51 compartment density for er [endoplasmic reticulum] + 0.51 compartment density for cell [cell]. r_2183_enzyme concentration (µmol), encoded by OLE1 [YGL055W].
- macromolecule YGL055W (P21147) [endoplasmic reticulum] + 73.4577 fwd efficiency r_2182_enzyme [cytoplasm] → 0.51 compartment density for er [endoplasmic reticulum] + 0.51 compartment density for cell [cell]. r_2182_enzyme concentration (µmol), encoded by OLE1 [YGL055W].
- 0.102 Ala-tRNA(Ala) + 2.356 GTP + 3.534 H2O + 0.012 Cys-tRNA(Cys) + 0.077 Asp-tRNA(Asp) + 0.075 Glu-tRNA(Glu) + 0.047 Phe-tRNA(Phe) + 0.09 Gly-tRNA(Gly) + 0.029 His-tRNA(His) + 0.072 Ile-tRNA(Ile) + 0.065 Lys-tRNA(Lys) + 0.104 Leu-tRNA(Leu) + 0.026 Met-tRNA(Met) + 0.046 Asn-tRNA(Asn) + 0.055 Pro-tRNA(Pro) + 0.05 Gln-tRNA(Gln) + 0.066 Arg-tRNA(Arg) + 0.06 Ser-tRNA(Ser) + 0.063 Thr-tRNA(Thr) + 0.1 Val-tRNA(Val) + 0.008 Trp-tRNA(Trp) + 0.031 Tyr-tRNA(Tyr) + 0.001 biotin + 0.001 Zn(2+) + 1.178 ATP → 0.102 tRNA(Ala) + 2.356 GDP + 3.534 phosphate + 4.712 H+ + 0.012 tRNA(Cys) + 0.077 tRNA(Asp) + 0.075 tRNA(Glu) + 0.047 tRNA(Phe) + 0.09 tRNA(Gly) + 0.029 tRNA(His) + 0.072 tRNA(Ile) + 0.065 tRNA(Lys) + 0.104 tRNA(Leu) + 0.026 tRNA(Met) + 0.046 tRNA(Asn) + 0.055 tRNA(Pro) + 0.05 tRNA(Gln) + 0.066 tRNA(Arg) + 0.06 tRNA(Ser) + 0.063 tRNA(Thr) + 0.1 tRNA(Val) + 0.008 tRNA(Trp) + 0.031 tRNA(Tyr) + 1.178 capacity pm_translation + 1.178 ADP + 0.0589 capacity pm_folding + macromolecule YGL062W (P11154) in the cytoplasm. production reaction for YGL062W (µmol), no gene assigned.
- macromolecule YGL062W (P11154) [cytoplasm] + 1988.84 fwd efficiency PC_iso2_enzyme [cytoplasm] → 1.178 compartment density for c [cytoplasm] + 1.178 compartment density for cell [cell]. PC_iso2_enzyme concentration (µmol), encoded by PYC1 [YGL062W].
- 0.027 Ala-tRNA(Ala) + 0.74 GTP + 1.11 H2O + 0.011 Cys-tRNA(Cys) + 0.015 Asp-tRNA(Asp) + 0.02 Glu-tRNA(Glu) + 0.015 Phe-tRNA(Phe) + 0.026 Gly-tRNA(Gly) + 0.011 His-tRNA(His) + 0.02 Ile-tRNA(Ile) + 0.016 Lys-tRNA(Lys) + 0.04 Leu-tRNA(Leu) + 0.009 Met-tRNA(Met) + 0.016 Asn-tRNA(Asn) + 0.021 Pro-tRNA(Pro) + 0.018 Gln-tRNA(Gln) + 0.028 Arg-tRNA(Arg) + 0.021 Ser-tRNA(Ser) + 0.017 Thr-tRNA(Thr) + 0.02 Val-tRNA(Val) + 0.005 Trp-tRNA(Trp) + 0.014 Tyr-tRNA(Tyr) + 0.37 ATP → 0.027 tRNA(Ala) + 0.74 GDP + 1.11 phosphate + 1.48 H+ + 0.011 tRNA(Cys) + 0.015 tRNA(Asp) + 0.02 tRNA(Glu) + 0.015 tRNA(Phe) + 0.026 tRNA(Gly) + 0.011 tRNA(His) + 0.02 tRNA(Ile) + 0.016 tRNA(Lys) + 0.04 tRNA(Leu) + 0.009 tRNA(Met) + 0.016 tRNA(Asn) + 0.021 tRNA(Pro) + 0.018 tRNA(Gln) + 0.028 tRNA(Arg) + 0.021 tRNA(Ser) + 0.017 tRNA(Thr) + 0.02 tRNA(Val) + 0.005 tRNA(Trp) + 0.014 tRNA(Tyr) + 0.37 capacity pm_translation + 0.37 ADP + 0.0185 capacity pm_folding + macromolecule YGL063W (P53167) in the cytoplasm. production reaction for YGL063W (µmol), no gene assigned.
- macromolecule YGL063W (P53167) [cytoplasm] + 3.42 fwd efficiency r_1095_iso2_enzyme [cytoplasm] + 3.42 rev efficiency r_1095_iso2_enzyme [cytoplasm] → 0.37 compartment density for c [cytoplasm] + 0.37 compartment density for cell [cell]. r_1095_iso2_enzyme concentration (µmol), encoded by PUS2 [YGL063W].
- 0.03 Ala-tRNA(Ala) [cytoplasm] + 1.006 GTP [cytoplasm] + 1.509 H2O [cytoplasm] + 0.006 Cys-tRNA(Cys) [cytoplasm] + 0.022 Asp-tRNA(Asp) [cytoplasm] + 0.037 Glu-tRNA(Glu) [cytoplasm] + 0.037 Phe-tRNA(Phe) [cytoplasm] + 0.022 Gly-tRNA(Gly) [cytoplasm] + 0.01 His-tRNA(His) [cytoplasm] + 0.043 Ile-tRNA(Ile) [cytoplasm] + 0.037 Lys-tRNA(Lys) [cytoplasm] + 0.053 Leu-tRNA(Leu) [cytoplasm] + 0.008 Met-tRNA(Met) [cytoplasm] + 0.025 Asn-tRNA(Asn) [cytoplasm] + 0.019 Pro-tRNA(Pro) [cytoplasm] + 0.019 Gln-tRNA(Gln) [cytoplasm] + 0.015 Arg-tRNA(Arg) [cytoplasm] + 0.032 Ser-tRNA(Ser) [cytoplasm] + 0.023 Thr-tRNA(Thr) [cytoplasm] + 0.033 Val-tRNA(Val) [cytoplasm] + 0.007 Trp-tRNA(Trp) [cytoplasm] + 0.025 Tyr-tRNA(Tyr) [cytoplasm] + 0.503 ATP [cytoplasm] → 0.03 tRNA(Ala) [cytoplasm] + 1.006 GDP [cytoplasm] + 1.509 phosphate [cytoplasm] + 2.012 H+ [cytoplasm] + 0.006 tRNA(Cys) [cytoplasm] + 0.022 tRNA(Asp) [cytoplasm] + 0.037 tRNA(Glu) [cytoplasm] + 0.037 tRNA(Phe) [cytoplasm] + 0.022 tRNA(Gly) [cytoplasm] + 0.01 tRNA(His) [cytoplasm] + 0.043 tRNA(Ile) [cytoplasm] + 0.037 tRNA(Lys) [cytoplasm] + 0.053 tRNA(Leu) [cytoplasm] + 0.008 tRNA(Met) [cytoplasm] + 0.025 tRNA(Asn) [cytoplasm] + 0.019 tRNA(Pro) [cytoplasm] + 0.019 tRNA(Gln) [cytoplasm] + 0.015 tRNA(Arg) [cytoplasm] + 0.032 tRNA(Ser) [cytoplasm] + 0.023 tRNA(Thr) [cytoplasm] + 0.033 tRNA(Val) [cytoplasm] + 0.007 tRNA(Trp) [cytoplasm] + 0.025 tRNA(Tyr) [cytoplasm] + 0.503 capacity pm_translation [cytoplasm] + 0.503 ADP [cytoplasm] + 0.02515 capacity pm_folding [cytoplasm] + macromolecule YGL065C (P43636) [endoplasmic reticulum]. production reaction for YGL065C (µmol), no gene assigned.
- macromolecule YGL065C (P43636) [endoplasmic reticulum] + 7.45326 fwd efficiency r_4244_enzyme [cytoplasm] + 6.70793 rev efficiency r_4244_enzyme [cytoplasm] → 0.503 compartment density for er [endoplasmic reticulum] + 0.503 compartment density for cell [cell]. r_4244_enzyme concentration (µmol), encoded by ALG2 [YGL065C].
- macromolecule YGL065C (P43636) [endoplasmic reticulum] + 7.45326 fwd efficiency r_4243_enzyme [cytoplasm] + 6.70793 rev efficiency r_4243_enzyme [cytoplasm] → 0.503 compartment density for er [endoplasmic reticulum] + 0.503 compartment density for cell [cell]. r_4243_enzyme concentration (µmol), encoded by ALG2 [YGL065C].
- 0.016 Ala-tRNA(Ala) [cytoplasm] + 0.768 GTP [cytoplasm] + 1.152 H2O [cytoplasm] + 0.013 Cys-tRNA(Cys) [cytoplasm] + 0.02 Asp-tRNA(Asp) [cytoplasm] + 0.023 Glu-tRNA(Glu) [cytoplasm] + 0.023 Phe-tRNA(Phe) [cytoplasm] + 0.02 Gly-tRNA(Gly) [cytoplasm] + 0.006 His-tRNA(His) [cytoplasm] + 0.029 Ile-tRNA(Ile) [cytoplasm] + 0.023 Lys-tRNA(Lys) [cytoplasm] + 0.033 Leu-tRNA(Leu) [cytoplasm] + 0.004 Met-tRNA(Met) [cytoplasm] + 0.027 Asn-tRNA(Asn) [cytoplasm] + 0.017 Pro-tRNA(Pro) [cytoplasm] + 0.01 Gln-tRNA(Gln) [cytoplasm] + 0.016 Arg-tRNA(Arg) [cytoplasm] + 0.035 Ser-tRNA(Ser) [cytoplasm] + 0.026 Thr-tRNA(Thr) [cytoplasm] + 0.022 Val-tRNA(Val) [cytoplasm] + 0.005 Trp-tRNA(Trp) [cytoplasm] + 0.016 Tyr-tRNA(Tyr) [cytoplasm] + 0.003 Mg(2+) [cytoplasm] + 0.001 Zn(2+) [cytoplasm] + 0.384 ATP [cytoplasm] → 0.016 tRNA(Ala) [cytoplasm] + 0.768 GDP [cytoplasm] + 1.152 phosphate [cytoplasm] + 1.536 H+ [cytoplasm] + 0.013 tRNA(Cys) [cytoplasm] + 0.02 tRNA(Asp) [cytoplasm] + 0.023 tRNA(Glu) [cytoplasm] + 0.023 tRNA(Phe) [cytoplasm] + 0.02 tRNA(Gly) [cytoplasm] + 0.006 tRNA(His) [cytoplasm] + 0.029 tRNA(Ile) [cytoplasm] + 0.023 tRNA(Lys) [cytoplasm] + 0.033 tRNA(Leu) [cytoplasm] + 0.004 tRNA(Met) [cytoplasm] + 0.027 tRNA(Asn) [cytoplasm] + 0.017 tRNA(Pro) [cytoplasm] + 0.01 tRNA(Gln) [cytoplasm] + 0.016 tRNA(Arg) [cytoplasm] + 0.035 tRNA(Ser) [cytoplasm] + 0.026 tRNA(Thr) [cytoplasm] + 0.022 tRNA(Val) [cytoplasm] + 0.005 tRNA(Trp) [cytoplasm] + 0.016 tRNA(Tyr) [cytoplasm] + 0.384 capacity pm_translation [cytoplasm] + 0.384 ADP [cytoplasm] + 0.0192 capacity pm_folding [cytoplasm] + macromolecule YGL067W (P53164) [peroxisome]. production reaction for YGL067W (µmol), no gene assigned.
- macromolecule YGL067W (P53164) [peroxisome] + 4.284 fwd efficiency NADDPp_enzyme [cytoplasm] → 0.384 compartment density for p [peroxisome] + 0.384 compartment density for cell [cell]. NADDPp_enzyme concentration (µmol), encoded by NPY1 [YGL067W].
- 0.019 Ala-tRNA(Ala) [cytoplasm] + 0.388 GTP [cytoplasm] + 0.776 H2O [cytoplasm] + 0.009 Asp-tRNA(Asp) [cytoplasm] + 0.015 Glu-tRNA(Glu) [cytoplasm] + 0.005 Phe-tRNA(Phe) [cytoplasm] + 0.012 Gly-tRNA(Gly) [cytoplasm] + 0.001 His-tRNA(His) [cytoplasm] + 0.013 Ile-tRNA(Ile) [cytoplasm] + 0.023 Lys-tRNA(Lys) [cytoplasm] + 0.018 Leu-tRNA(Leu) [cytoplasm] + 0.005 Met-tRNA(Met) [cytoplasm] + 0.005 Asn-tRNA(Asn) [cytoplasm] + 0.01 Pro-tRNA(Pro) [cytoplasm] + 0.002 Gln-tRNA(Gln) [cytoplasm] + 0.005 Arg-tRNA(Arg) [cytoplasm] + 0.018 Ser-tRNA(Ser) [cytoplasm] + 0.018 Thr-tRNA(Thr) [cytoplasm] + 0.015 Val-tRNA(Val) [cytoplasm] + 0.001 Trp-tRNA(Trp) [cytoplasm] + 0.388 ATP [cytoplasm] + 0.194 ATP [mitochondrion] + 0.194 H2O [mitochondrion] → 0.019 tRNA(Ala) [cytoplasm] + 0.388 GDP [cytoplasm] + 0.776 phosphate [cytoplasm] + 0.97 H+ [cytoplasm] + 0.009 tRNA(Asp) [cytoplasm] + 0.015 tRNA(Glu) [cytoplasm] + 0.005 tRNA(Phe) [cytoplasm] + 0.012 tRNA(Gly) [cytoplasm] + 0.001 tRNA(His) [cytoplasm] + 0.013 tRNA(Ile) [cytoplasm] + 0.023 tRNA(Lys) [cytoplasm] + 0.018 tRNA(Leu) [cytoplasm] + 0.005 tRNA(Met) [cytoplasm] + 0.005 tRNA(Asn) [cytoplasm] + 0.01 tRNA(Pro) [cytoplasm] + 0.002 tRNA(Gln) [cytoplasm] + 0.005 tRNA(Arg) [cytoplasm] + 0.018 tRNA(Ser) [cytoplasm] + 0.018 tRNA(Thr) [cytoplasm] + 0.015 tRNA(Val) [cytoplasm] + 0.001 tRNA(Trp) [cytoplasm] + 0.194 capacity pm_translation [cytoplasm] + 0.388 ADP [cytoplasm] + 0.0097 capacity pm_folding [cytoplasm] + 0.0097 capacity pm_tom_translocation [cytoplasm] + 0.194 ADP [mitochondrion] + 0.194 phosphate [mitochondrion] + 0.194 H+ [mitochondrion] + 0.0097 capacity pm_tim23_translocation [cytoplasm] + macromolecule YGL068W (P53163) [mitochondrion]. production reaction for YGL068W (µmol), no gene assigned.
- 0.002 Ala-tRNA(Ala) [cytoplasm] + 0.244 GTP [cytoplasm] + 0.366 H2O [cytoplasm] + 0.008 Cys-tRNA(Cys) [cytoplasm] + 0.007 Asp-tRNA(Asp) [cytoplasm] + 0.009 Glu-tRNA(Glu) [cytoplasm] + 0.009 Phe-tRNA(Phe) [cytoplasm] + 0.004 Gly-tRNA(Gly) [cytoplasm] + 0.003 His-tRNA(His) [cytoplasm] + 0.004 Ile-tRNA(Ile) [cytoplasm] + 0.005 Lys-tRNA(Lys) [cytoplasm] + 0.008 Leu-tRNA(Leu) [cytoplasm] + 0.003 Met-tRNA(Met) [cytoplasm] + 0.007 Asn-tRNA(Asn) [cytoplasm] + 0.005 Pro-tRNA(Pro) [cytoplasm] + 0.006 Gln-tRNA(Gln) [cytoplasm] + 0.012 Arg-tRNA(Arg) [cytoplasm] + 0.011 Ser-tRNA(Ser) [cytoplasm] + 0.009 Thr-tRNA(Thr) [cytoplasm] + 0.007 Val-tRNA(Val) [cytoplasm] + 0.003 Tyr-tRNA(Tyr) [cytoplasm] + 0.122 ATP [cytoplasm] → 0.002 tRNA(Ala) [cytoplasm] + 0.244 GDP [cytoplasm] + 0.366 phosphate [cytoplasm] + 0.488 H+ [cytoplasm] + 0.008 tRNA(Cys) [cytoplasm] + 0.007 tRNA(Asp) [cytoplasm] + 0.009 tRNA(Glu) [cytoplasm] + 0.009 tRNA(Phe) [cytoplasm] + 0.004 tRNA(Gly) [cytoplasm] + 0.003 tRNA(His) [cytoplasm] + 0.004 tRNA(Ile) [cytoplasm] + 0.005 tRNA(Lys) [cytoplasm] + 0.008 tRNA(Leu) [cytoplasm] + 0.003 tRNA(Met) [cytoplasm] + 0.007 tRNA(Asn) [cytoplasm] + 0.005 tRNA(Pro) [cytoplasm] + 0.006 tRNA(Gln) [cytoplasm] + 0.012 tRNA(Arg) [cytoplasm] + 0.011 tRNA(Ser) [cytoplasm] + 0.009 tRNA(Thr) [cytoplasm] + 0.007 tRNA(Val) [cytoplasm] + 0.003 tRNA(Tyr) [cytoplasm] + 0.122 capacity pm_translation [cytoplasm] + 0.122 ADP [cytoplasm] + 0.0061 capacity pm_folding [cytoplasm] + macromolecule YGL070C (P27999) [nucleus]. production reaction for YGL070C (µmol), no gene assigned.
- 0.024 Ala-tRNA(Ala) + 0.488 GTP + 0.732 H2O + 0.004 Asp-tRNA(Asp) + 0.016 Glu-tRNA(Glu) + 0.01 Phe-tRNA(Phe) + 0.015 Gly-tRNA(Gly) + 0.004 His-tRNA(His) + 0.021 Ile-tRNA(Ile) + 0.029 Lys-tRNA(Lys) + 0.02 Leu-tRNA(Leu) + 0.002 Met-tRNA(Met) + 0.014 Asn-tRNA(Asn) + 0.011 Pro-tRNA(Pro) + 0.012 Gln-tRNA(Gln) + 0.015 Arg-tRNA(Arg) + 0.012 Ser-tRNA(Ser) + 0.009 Thr-tRNA(Thr) + 0.014 Val-tRNA(Val) + 0.002 Trp-tRNA(Trp) + 0.01 Tyr-tRNA(Tyr) + 0.244 ATP → 0.024 tRNA(Ala) + 0.488 GDP + 0.732 phosphate + 0.976 H+ + 0.004 tRNA(Asp) + 0.016 tRNA(Glu) + 0.01 tRNA(Phe) + 0.015 tRNA(Gly) + 0.004 tRNA(His) + 0.021 tRNA(Ile) + 0.029 tRNA(Lys) + 0.02 tRNA(Leu) + 0.002 tRNA(Met) + 0.014 tRNA(Asn) + 0.011 tRNA(Pro) + 0.012 tRNA(Gln) + 0.015 tRNA(Arg) + 0.012 tRNA(Ser) + 0.009 tRNA(Thr) + 0.014 tRNA(Val) + 0.002 tRNA(Trp) + 0.01 tRNA(Tyr) + 0.244 capacity pm_translation + 0.244 ADP + 0.0122 capacity pm_folding + macromolecule YGL076C (P05737) in the cytoplasm. production reaction for YGL076C (µmol), no gene assigned.
- 0.046 Ala-tRNA(Ala) [cytoplasm] + 1.126 GTP [cytoplasm] + 3.941 H2O [cytoplasm] + 0.016 Cys-tRNA(Cys) [cytoplasm] + 0.017 Asp-tRNA(Asp) [cytoplasm] + 0.023 Glu-tRNA(Glu) [cytoplasm] + 0.043 Phe-tRNA(Phe) [cytoplasm] + 0.043 Gly-tRNA(Gly) [cytoplasm] + 0.014 His-tRNA(His) [cytoplasm] + 0.045 Ile-tRNA(Ile) [cytoplasm] + 0.024 Lys-tRNA(Lys) [cytoplasm] + 0.054 Leu-tRNA(Leu) [cytoplasm] + 0.015 Met-tRNA(Met) [cytoplasm] + 0.023 Asn-tRNA(Asn) [cytoplasm] + 0.022 Pro-tRNA(Pro) [cytoplasm] + 0.009 Gln-tRNA(Gln) [cytoplasm] + 0.012 Arg-tRNA(Arg) [cytoplasm] + 0.057 Ser-tRNA(Ser) [cytoplasm] + 0.028 Thr-tRNA(Thr) [cytoplasm] + 0.038 Val-tRNA(Val) [cytoplasm] + 0.015 Trp-tRNA(Trp) [cytoplasm] + 0.019 Tyr-tRNA(Tyr) [cytoplasm] + 2.815 ATP [cytoplasm] + 0.001 GPI anchored protein (1 short and 1 long chain FAs) [endoplasmic reticulum] + 0.002 protein N-glycosylated [cell envelope] → 0.046 tRNA(Ala) [cytoplasm] + 1.126 GDP [cytoplasm] + 3.941 phosphate [cytoplasm] + 4.504 H+ [cytoplasm] + 0.016 tRNA(Cys) [cytoplasm] + 0.017 tRNA(Asp) [cytoplasm] + 0.023 tRNA(Glu) [cytoplasm] + 0.043 tRNA(Phe) [cytoplasm] + 0.043 tRNA(Gly) [cytoplasm] + 0.014 tRNA(His) [cytoplasm] + 0.045 tRNA(Ile) [cytoplasm] + 0.024 tRNA(Lys) [cytoplasm] + 0.054 tRNA(Leu) [cytoplasm] + 0.015 tRNA(Met) [cytoplasm] + 0.023 tRNA(Asn) [cytoplasm] + 0.022 tRNA(Pro) [cytoplasm] + 0.009 tRNA(Gln) [cytoplasm] + 0.012 tRNA(Arg) [cytoplasm] + 0.057 tRNA(Ser) [cytoplasm] + 0.028 tRNA(Thr) [cytoplasm] + 0.038 tRNA(Val) [cytoplasm] + 0.015 tRNA(Trp) [cytoplasm] + 0.019 tRNA(Tyr) [cytoplasm] + 0.563 capacity pm_translation [cytoplasm] + 2.815 ADP [cytoplasm] + 0.02815 capacity pm_folding [cytoplasm] + 0.003 protein [endoplasmic reticulum] + 0.563 capacity pm_secretion [cytoplasm] + macromolecule YGL077C (P19807) [cell envelope]. production reaction for YGL077C (µmol), no gene assigned.
- macromolecule YGL077C (P19807) [cell envelope] → 0.563 compartment density for ce [cell envelope] + 0.563 compartment density for cell [cell]. CHLt2_enzyme concentration (µmol), encoded by HNM1 [YGL077C].
- macromolecule YGL077C (P19807) [cell envelope] + 45 fwd efficiency tx_chol_ce2c_iso1_enzyme [cytoplasm] + 45 rev efficiency tx_chol_ce2c_iso1_enzyme [cytoplasm] → 0.563 compartment density for ce [cell envelope] + 0.563 compartment density for cell [cell]. tx_chol_ce2c_iso1_enzyme concentration (µmol), encoded by HNM1 [YGL077C].
- macromolecule YGL077C (P19807) [cell envelope] + 45 rev efficiency ETHAt_enzyme [cytoplasm] → 0.563 compartment density for ce [cell envelope] + 0.563 compartment density for cell [cell]. ETHAt_enzyme concentration (µmol), encoded by HNM1 [YGL077C].
- 0.01 Ala-tRNA(Ala) [cytoplasm] + 0.26 GTP [cytoplasm] + 0.52 H2O [cytoplasm] + 0.001 Cys-tRNA(Cys) [cytoplasm] + 0.004 Asp-tRNA(Asp) [cytoplasm] + 0.007 Glu-tRNA(Glu) [cytoplasm] + 0.009 Phe-tRNA(Phe) [cytoplasm] + 0.007 Gly-tRNA(Gly) [cytoplasm] + 0.002 His-tRNA(His) [cytoplasm] + 0.007 Ile-tRNA(Ile) [cytoplasm] + 0.015 Lys-tRNA(Lys) [cytoplasm] + 0.012 Leu-tRNA(Leu) [cytoplasm] + 0.003 Met-tRNA(Met) [cytoplasm] + 0.004 Asn-tRNA(Asn) [cytoplasm] + 0.006 Pro-tRNA(Pro) [cytoplasm] + 0.006 Gln-tRNA(Gln) [cytoplasm] + 0.003 Arg-tRNA(Arg) [cytoplasm] + 0.007 Ser-tRNA(Ser) [cytoplasm] + 0.011 Thr-tRNA(Thr) [cytoplasm] + 0.005 Val-tRNA(Val) [cytoplasm] + 0.002 Trp-tRNA(Trp) [cytoplasm] + 0.009 Tyr-tRNA(Tyr) [cytoplasm] + 0.26 ATP [cytoplasm] + 0.13 ATP [mitochondrion] + 0.13 H2O [mitochondrion] → 0.01 tRNA(Ala) [cytoplasm] + 0.26 GDP [cytoplasm] + 0.52 phosphate [cytoplasm] + 0.65 H+ [cytoplasm] + 0.001 tRNA(Cys) [cytoplasm] + 0.004 tRNA(Asp) [cytoplasm] + 0.007 tRNA(Glu) [cytoplasm] + 0.009 tRNA(Phe) [cytoplasm] + 0.007 tRNA(Gly) [cytoplasm] + 0.002 tRNA(His) [cytoplasm] + 0.007 tRNA(Ile) [cytoplasm] + 0.015 tRNA(Lys) [cytoplasm] + 0.012 tRNA(Leu) [cytoplasm] + 0.003 tRNA(Met) [cytoplasm] + 0.004 tRNA(Asn) [cytoplasm] + 0.006 tRNA(Pro) [cytoplasm] + 0.006 tRNA(Gln) [cytoplasm] + 0.003 tRNA(Arg) [cytoplasm] + 0.007 tRNA(Ser) [cytoplasm] + 0.011 tRNA(Thr) [cytoplasm] + 0.005 tRNA(Val) [cytoplasm] + 0.002 tRNA(Trp) [cytoplasm] + 0.009 tRNA(Tyr) [cytoplasm] + 0.13 capacity pm_translation [cytoplasm] + 0.26 ADP [cytoplasm] + 0.0065 capacity pm_folding [cytoplasm] + 0.0065 capacity pm_tom_translocation [cytoplasm] + 0.13 ADP [mitochondrion] + 0.13 phosphate [mitochondrion] + 0.13 H+ [mitochondrion] + 0.0065 capacity pm_tim22_translocation [cytoplasm] + macromolecule YGL080W (P53157) [mitochondrial membrane]. production reaction for YGL080W (µmol), no gene assigned.
- macromolecule YGL080W (P53157) [mitochondrial membrane] + macromolecule YHR162W (P38857) [mitochondrial membrane] + 90 fwd efficiency PYRt2m_iso2_enzyme [cytoplasm] → 0.259 compartment density for mm [mitochondrial membrane] + 0.259 compartment density for cell [cell]. PYRt2m_iso2_enzyme concentration (µmol), encoded by MPC1 [YGL080W] and MPC2 [YHR162W].
- macromolecule YGL080W (P53157) [mitochondrial membrane] + macromolecule YGR243W (P53311) [mitochondrial membrane] + 90 fwd efficiency PYRt2m_iso1_enzyme [cytoplasm] → 0.276 compartment density for mm [mitochondrial membrane] + 0.276 compartment density for cell [cell]. PYRt2m_iso1_enzyme concentration (µmol), encoded by MPC1 [YGL080W] and MPC3 [YGR243W].
- 0.036 Ala-tRNA(Ala) [cytoplasm] + 1.12 GTP [cytoplasm] + 3.92 H2O [cytoplasm] + 0.006 Cys-tRNA(Cys) [cytoplasm] + 0.02 Asp-tRNA(Asp) [cytoplasm] + 0.018 Glu-tRNA(Glu) [cytoplasm] + 0.045 Phe-tRNA(Phe) [cytoplasm] + 0.021 Gly-tRNA(Gly) [cytoplasm] + 0.014 His-tRNA(His) [cytoplasm] + 0.055 Ile-tRNA(Ile) [cytoplasm] + 0.028 Lys-tRNA(Lys) [cytoplasm] + 0.071 Leu-tRNA(Leu) [cytoplasm] + 0.012 Met-tRNA(Met) [cytoplasm] + 0.027 Asn-tRNA(Asn) [cytoplasm] + 0.02 Pro-tRNA(Pro) [cytoplasm] + 0.009 Gln-tRNA(Gln) [cytoplasm] + 0.029 Arg-tRNA(Arg) [cytoplasm] + 0.044 Ser-tRNA(Ser) [cytoplasm] + 0.025 Thr-tRNA(Thr) [cytoplasm] + 0.034 Val-tRNA(Val) [cytoplasm] + 0.018 Trp-tRNA(Trp) [cytoplasm] + 0.028 Tyr-tRNA(Tyr) [cytoplasm] + 2.8 ATP [cytoplasm] + 0.001 GPI anchored protein (1 short and 1 long chain FAs) [endoplasmic reticulum] + 0.002 protein N-glycosylated [cell envelope] → 0.036 tRNA(Ala) [cytoplasm] + 1.12 GDP [cytoplasm] + 3.92 phosphate [cytoplasm] + 4.48 H+ [cytoplasm] + 0.006 tRNA(Cys) [cytoplasm] + 0.02 tRNA(Asp) [cytoplasm] + 0.018 tRNA(Glu) [cytoplasm] + 0.045 tRNA(Phe) [cytoplasm] + 0.021 tRNA(Gly) [cytoplasm] + 0.014 tRNA(His) [cytoplasm] + 0.055 tRNA(Ile) [cytoplasm] + 0.028 tRNA(Lys) [cytoplasm] + 0.071 tRNA(Leu) [cytoplasm] + 0.012 tRNA(Met) [cytoplasm] + 0.027 tRNA(Asn) [cytoplasm] + 0.02 tRNA(Pro) [cytoplasm] + 0.009 tRNA(Gln) [cytoplasm] + 0.029 tRNA(Arg) [cytoplasm] + 0.044 tRNA(Ser) [cytoplasm] + 0.025 tRNA(Thr) [cytoplasm] + 0.034 tRNA(Val) [cytoplasm] + 0.018 tRNA(Trp) [cytoplasm] + 0.028 tRNA(Tyr) [cytoplasm] + 0.56 capacity pm_translation [cytoplasm] + 2.8 ADP [cytoplasm] + 0.028 capacity pm_folding [cytoplasm] + 0.003 protein [endoplasmic reticulum] + 0.56 capacity pm_secretion [cytoplasm] + macromolecule YGL084C (P53154) [cell envelope]. production reaction for YGL084C (µmol), no gene assigned.
- macromolecule YGL084C (P53154) [cell envelope] → 0.56 compartment density for ce [cell envelope] + 0.56 compartment density for cell [cell]. GLYCt2_iso2_enzyme concentration (µmol), encoded by GUP1 [YGL084C].
- macromolecule YGL084C (P53154) [cell envelope] + 5.87344 fwd efficiency GPIoacT_enzyme [cytoplasm] → 0.56 compartment density for ce [cell envelope] + 0.56 compartment density for cell [cell]. GPIoacT_enzyme concentration (µmol), encoded by GUP1 [YGL084C].
- 0.009 Ala-tRNA(Ala) + 0.43 GTP + 0.645 H2O + 0.006 Cys-tRNA(Cys) + 0.018 Asp-tRNA(Asp) + 0.019 Glu-tRNA(Glu) + 0.007 Phe-tRNA(Phe) + 0.007 Gly-tRNA(Gly) + 0.005 His-tRNA(His) + 0.018 Ile-tRNA(Ile) + 0.019 Lys-tRNA(Lys) + 0.02 Leu-tRNA(Leu) + 0.006 Met-tRNA(Met) + 0.009 Asn-tRNA(Asn) + 0.008 Pro-tRNA(Pro) + 0.009 Gln-tRNA(Gln) + 0.012 Arg-tRNA(Arg) + 0.01 Ser-tRNA(Ser) + 0.012 Thr-tRNA(Thr) + 0.009 Val-tRNA(Val) + 0.004 Trp-tRNA(Trp) + 0.008 Tyr-tRNA(Tyr) + 0.002 Mn(2+) + 0.215 ATP → 0.009 tRNA(Ala) + 0.43 GDP + 0.645 phosphate + 0.86 H+ + 0.006 tRNA(Cys) + 0.018 tRNA(Asp) + 0.019 tRNA(Glu) + 0.007 tRNA(Phe) + 0.007 tRNA(Gly) + 0.005 tRNA(His) + 0.018 tRNA(Ile) + 0.019 tRNA(Lys) + 0.02 tRNA(Leu) + 0.006 tRNA(Met) + 0.009 tRNA(Asn) + 0.008 tRNA(Pro) + 0.009 tRNA(Gln) + 0.012 tRNA(Arg) + 0.01 tRNA(Ser) + 0.012 tRNA(Thr) + 0.009 tRNA(Val) + 0.004 tRNA(Trp) + 0.008 tRNA(Tyr) + 0.215 capacity pm_translation + 0.215 ADP + 0.01075 capacity pm_folding + macromolecule YGL101W (P53144) in the cytoplasm. production reaction for YGL101W (µmol), no gene assigned.
- macromolecule YGL101W (P53144) [cytoplasm] + 10.836 fwd efficiency NTD5_iso2_enzyme [cytoplasm] → 0.215 compartment density for c [cytoplasm] + 0.215 compartment density for cell [cell]. NTD5_iso2_enzyme concentration (µmol), encoded by YGK1 [YGL101W].
- macromolecule YGL101W (P53144) [cytoplasm] + 5.10022 fwd efficiency NTD3_iso2_enzyme [cytoplasm] → 0.215 compartment density for c [cytoplasm] + 0.215 compartment density for cell [cell]. NTD3_iso2_enzyme concentration (µmol), encoded by YGK1 [YGL101W].
- macromolecule YGL101W (P53144) [cytoplasm] + 10.836 fwd efficiency NTD6_iso2_enzyme [cytoplasm] → 0.215 compartment density for c [cytoplasm] + 0.215 compartment density for cell [cell]. NTD6_iso2_enzyme concentration (µmol), encoded by YGK1 [YGL101W].
- macromolecule YGL101W (P53144) [cytoplasm] + 10.836 fwd efficiency NTD8_iso2_enzyme [cytoplasm] → 0.215 compartment density for c [cytoplasm] + 0.215 compartment density for cell [cell]. NTD8_iso2_enzyme concentration (µmol), encoded by YGK1 [YGL101W].
- 0.012 Ala-tRNA(Ala) + 0.298 GTP + 0.447 H2O + 0.005 Asp-tRNA(Asp) + 0.005 Glu-tRNA(Glu) + 0.005 Phe-tRNA(Phe) + 0.018 Gly-tRNA(Gly) + 0.01 His-tRNA(His) + 0.009 Ile-tRNA(Ile) + 0.018 Lys-tRNA(Lys) + 0.009 Leu-tRNA(Leu) + 0.004 Met-tRNA(Met) + 0.003 Asn-tRNA(Asn) + 0.008 Pro-tRNA(Pro) + 0.004 Gln-tRNA(Gln) + 0.012 Arg-tRNA(Arg) + 0.005 Ser-tRNA(Ser) + 0.005 Thr-tRNA(Thr) + 0.01 Val-tRNA(Val) + 0.002 Trp-tRNA(Trp) + 0.005 Tyr-tRNA(Tyr) + 0.149 ATP → 0.012 tRNA(Ala) + 0.298 GDP + 0.447 phosphate + 0.596 H+ + 0.005 tRNA(Asp) + 0.005 tRNA(Glu) + 0.005 tRNA(Phe) + 0.018 tRNA(Gly) + 0.01 tRNA(His) + 0.009 tRNA(Ile) + 0.018 tRNA(Lys) + 0.009 tRNA(Leu) + 0.004 tRNA(Met) + 0.003 tRNA(Asn) + 0.008 tRNA(Pro) + 0.004 tRNA(Gln) + 0.012 tRNA(Arg) + 0.005 tRNA(Ser) + 0.005 tRNA(Thr) + 0.01 tRNA(Val) + 0.002 tRNA(Trp) + 0.005 tRNA(Tyr) + 0.149 capacity pm_translation + 0.149 ADP + 0.00745 capacity pm_folding + macromolecule YGL103W (P02406) in the cytoplasm. production reaction for YGL103W (µmol), no gene assigned.
- 0.021 Ala-tRNA(Ala) + 0.508 GTP + 0.762 H2O + 0.001 Cys-tRNA(Cys) + 0.006 Asp-tRNA(Asp) + 0.012 Glu-tRNA(Glu) + 0.007 Phe-tRNA(Phe) + 0.028 Gly-tRNA(Gly) + 0.003 His-tRNA(His) + 0.017 Ile-tRNA(Ile) + 0.02 Lys-tRNA(Lys) + 0.021 Leu-tRNA(Leu) + 0.002 Met-tRNA(Met) + 0.01 Asn-tRNA(Asn) + 0.016 Pro-tRNA(Pro) + 0.013 Gln-tRNA(Gln) + 0.018 Arg-tRNA(Arg) + 0.012 Ser-tRNA(Ser) + 0.019 Thr-tRNA(Thr) + 0.021 Val-tRNA(Val) + 0.003 Trp-tRNA(Trp) + 0.004 Tyr-tRNA(Tyr) + 0.254 ATP → 0.021 tRNA(Ala) + 0.508 GDP + 0.762 phosphate + 1.016 H+ + 0.001 tRNA(Cys) + 0.006 tRNA(Asp) + 0.012 tRNA(Glu) + 0.007 tRNA(Phe) + 0.028 tRNA(Gly) + 0.003 tRNA(His) + 0.017 tRNA(Ile) + 0.02 tRNA(Lys) + 0.021 tRNA(Leu) + 0.002 tRNA(Met) + 0.01 tRNA(Asn) + 0.016 tRNA(Pro) + 0.013 tRNA(Gln) + 0.018 tRNA(Arg) + 0.012 tRNA(Ser) + 0.019 tRNA(Thr) + 0.021 tRNA(Val) + 0.003 tRNA(Trp) + 0.004 tRNA(Tyr) + 0.254 capacity pm_translation + 0.254 ADP + 0.0127 capacity pm_folding + macromolecule YGL123W (P25443) in the cytoplasm. production reaction for YGL123W (µmol), no gene assigned.
- 0.03 Ala-tRNA(Ala) + 1.2 GTP + 1.8 H2O + 0.01 Cys-tRNA(Cys) + 0.044 Asp-tRNA(Asp) + 0.03 Glu-tRNA(Glu) + 0.023 Phe-tRNA(Phe) + 0.032 Gly-tRNA(Gly) + 0.017 His-tRNA(His) + 0.052 Ile-tRNA(Ile) + 0.035 Lys-tRNA(Lys) + 0.06 Leu-tRNA(Leu) + 0.014 Met-tRNA(Met) + 0.037 Asn-tRNA(Asn) + 0.037 Pro-tRNA(Pro) + 0.027 Gln-tRNA(Gln) + 0.022 Arg-tRNA(Arg) + 0.04 Ser-tRNA(Ser) + 0.027 Thr-tRNA(Thr) + 0.025 Val-tRNA(Val) + 0.013 Trp-tRNA(Trp) + 0.025 Tyr-tRNA(Tyr) + 0.001 FAD + 0.6 ATP → 0.03 tRNA(Ala) + 1.2 GDP + 1.8 phosphate + 2.4 H+ + 0.01 tRNA(Cys) + 0.044 tRNA(Asp) + 0.03 tRNA(Glu) + 0.023 tRNA(Phe) + 0.032 tRNA(Gly) + 0.017 tRNA(His) + 0.052 tRNA(Ile) + 0.035 tRNA(Lys) + 0.06 tRNA(Leu) + 0.014 tRNA(Met) + 0.037 tRNA(Asn) + 0.037 tRNA(Pro) + 0.027 tRNA(Gln) + 0.022 tRNA(Arg) + 0.04 tRNA(Ser) + 0.027 tRNA(Thr) + 0.025 tRNA(Val) + 0.013 tRNA(Trp) + 0.025 tRNA(Tyr) + 0.6 capacity pm_translation + 0.6 ADP + 0.03 capacity pm_folding + macromolecule YGL125W (P53128) in the cytoplasm. production reaction for YGL125W (µmol), no gene assigned.
- macromolecule YGL125W (P53128) [cytoplasm] + macromolecule YPL023C (P46151) [cytoplasm] + 77.6946 fwd efficiency MTHFR3_iso2_enzyme [cytoplasm] → 1.257 compartment density for c [cytoplasm] + 1.257 compartment density for cell [cell]. MTHFR3_iso2_enzyme concentration (µmol), encoded by MET13 [YGL125W] and MET12 [YPL023C].
- macromolecule YGL125W (P53128) [cytoplasm] + 32.9824 fwd efficiency MTHFR3_iso1_enzyme [cytoplasm] → 0.6 compartment density for c [cytoplasm] + 0.6 compartment density for cell [cell]. MTHFR3_iso1_enzyme concentration (µmol), encoded by MET13 [YGL125W].
- 0.022 Ala-tRNA(Ala) [cytoplasm] + 0.9 GTP [cytoplasm] + 1.8 H2O [cytoplasm] + 0.001 Cys-tRNA(Cys) [cytoplasm] + 0.021 Asp-tRNA(Asp) [cytoplasm] + 0.018 Glu-tRNA(Glu) [cytoplasm] + 0.021 Phe-tRNA(Phe) [cytoplasm] + 0.019 Gly-tRNA(Gly) [cytoplasm] + 0.009 His-tRNA(His) [cytoplasm] + 0.025 Ile-tRNA(Ile) [cytoplasm] + 0.051 Lys-tRNA(Lys) [cytoplasm] + 0.051 Leu-tRNA(Leu) [cytoplasm] + 0.009 Met-tRNA(Met) [cytoplasm] + 0.029 Asn-tRNA(Asn) [cytoplasm] + 0.021 Pro-tRNA(Pro) [cytoplasm] + 0.018 Gln-tRNA(Gln) [cytoplasm] + 0.014 Arg-tRNA(Arg) [cytoplasm] + 0.042 Ser-tRNA(Ser) [cytoplasm] + 0.029 Thr-tRNA(Thr) [cytoplasm] + 0.03 Val-tRNA(Val) [cytoplasm] + 0.002 Trp-tRNA(Trp) [cytoplasm] + 0.018 Tyr-tRNA(Tyr) [cytoplasm] + 0.9 ATP [cytoplasm] + 0.45 ATP [mitochondrion] + 0.45 H2O [mitochondrion] → 0.022 tRNA(Ala) [cytoplasm] + 0.9 GDP [cytoplasm] + 1.8 phosphate [cytoplasm] + 2.25 H+ [cytoplasm] + 0.001 tRNA(Cys) [cytoplasm] + 0.021 tRNA(Asp) [cytoplasm] + 0.018 tRNA(Glu) [cytoplasm] + 0.021 tRNA(Phe) [cytoplasm] + 0.019 tRNA(Gly) [cytoplasm] + 0.009 tRNA(His) [cytoplasm] + 0.025 tRNA(Ile) [cytoplasm] + 0.051 tRNA(Lys) [cytoplasm] + 0.051 tRNA(Leu) [cytoplasm] + 0.009 tRNA(Met) [cytoplasm] + 0.029 tRNA(Asn) [cytoplasm] + 0.021 tRNA(Pro) [cytoplasm] + 0.018 tRNA(Gln) [cytoplasm] + 0.014 tRNA(Arg) [cytoplasm] + 0.042 tRNA(Ser) [cytoplasm] + 0.029 tRNA(Thr) [cytoplasm] + 0.03 tRNA(Val) [cytoplasm] + 0.002 tRNA(Trp) [cytoplasm] + 0.018 tRNA(Tyr) [cytoplasm] + 0.45 capacity pm_translation [cytoplasm] + 0.9 ADP [cytoplasm] + 0.0225 capacity pm_folding [cytoplasm] + 0.0225 capacity pm_tom_translocation [cytoplasm] + 0.45 ADP [mitochondrion] + 0.45 phosphate [mitochondrion] + 0.45 H+ [mitochondrion] + 0.0225 capacity pm_tim23_translocation [cytoplasm] + macromolecule YGL129C (Q01163) [mitochondrion]. production reaction for YGL129C (µmol), no gene assigned.
- 0.029 Ala-tRNA(Ala) [cytoplasm] + 1.232 GTP [cytoplasm] + 1.848 H2O [cytoplasm] + 0.004 Cys-tRNA(Cys) [cytoplasm] + 0.026 Asp-tRNA(Asp) [cytoplasm] + 0.032 Glu-tRNA(Glu) [cytoplasm] + 0.065 Phe-tRNA(Phe) [cytoplasm] + 0.022 Gly-tRNA(Gly) [cytoplasm] + 0.017 His-tRNA(His) [cytoplasm] + 0.044 Ile-tRNA(Ile) [cytoplasm] + 0.035 Lys-tRNA(Lys) [cytoplasm] + 0.089 Leu-tRNA(Leu) [cytoplasm] + 0.01 Met-tRNA(Met) [cytoplasm] + 0.015 Asn-tRNA(Asn) [cytoplasm] + 0.033 Pro-tRNA(Pro) [cytoplasm] + 0.013 Gln-tRNA(Gln) [cytoplasm] + 0.027 Arg-tRNA(Arg) [cytoplasm] + 0.052 Ser-tRNA(Ser) [cytoplasm] + 0.028 Thr-tRNA(Thr) [cytoplasm] + 0.028 Val-tRNA(Val) [cytoplasm] + 0.015 Trp-tRNA(Trp) [cytoplasm] + 0.032 Tyr-tRNA(Tyr) [cytoplasm] + 0.616 ATP [cytoplasm] → 0.029 tRNA(Ala) [cytoplasm] + 1.232 GDP [cytoplasm] + 1.848 phosphate [cytoplasm] + 2.464 H+ [cytoplasm] + 0.004 tRNA(Cys) [cytoplasm] + 0.026 tRNA(Asp) [cytoplasm] + 0.032 tRNA(Glu) [cytoplasm] + 0.065 tRNA(Phe) [cytoplasm] + 0.022 tRNA(Gly) [cytoplasm] + 0.017 tRNA(His) [cytoplasm] + 0.044 tRNA(Ile) [cytoplasm] + 0.035 tRNA(Lys) [cytoplasm] + 0.089 tRNA(Leu) [cytoplasm] + 0.01 tRNA(Met) [cytoplasm] + 0.015 tRNA(Asn) [cytoplasm] + 0.033 tRNA(Pro) [cytoplasm] + 0.013 tRNA(Gln) [cytoplasm] + 0.027 tRNA(Arg) [cytoplasm] + 0.052 tRNA(Ser) [cytoplasm] + 0.028 tRNA(Thr) [cytoplasm] + 0.028 tRNA(Val) [cytoplasm] + 0.015 tRNA(Trp) [cytoplasm] + 0.032 tRNA(Tyr) [cytoplasm] + 0.616 capacity pm_translation [cytoplasm] + 0.616 ADP [cytoplasm] + 0.0308 capacity pm_folding [cytoplasm] + macromolecule YGL142C (P30777) [endoplasmic reticulum]. production reaction for YGL142C (µmol), no gene assigned.
- macromolecule YGL142C (P30777) [endoplasmic reticulum] + 25.65 fwd efficiency r_0522_enzyme [cytoplasm] → 0.616 compartment density for er [endoplasmic reticulum] + 0.616 compartment density for cell [cell]. r_0522_enzyme concentration (µmol), encoded by GPI10 [YGL142C].
- 0.028 Ala-tRNA(Ala) + 0.752 GTP + 1.128 H2O + 0.005 Cys-tRNA(Cys) + 0.02 Asp-tRNA(Asp) + 0.025 Glu-tRNA(Glu) + 0.017 Phe-tRNA(Phe) + 0.036 Gly-tRNA(Gly) + 0.008 His-tRNA(His) + 0.024 Ile-tRNA(Ile) + 0.024 Lys-tRNA(Lys) + 0.02 Leu-tRNA(Leu) + 0.011 Met-tRNA(Met) + 0.013 Asn-tRNA(Asn) + 0.021 Pro-tRNA(Pro) + 0.013 Gln-tRNA(Gln) + 0.022 Arg-tRNA(Arg) + 0.031 Ser-tRNA(Ser) + 0.024 Thr-tRNA(Thr) + 0.026 Val-tRNA(Val) + 0.008 Tyr-tRNA(Tyr) + 0.376 ATP → 0.028 tRNA(Ala) + 0.752 GDP + 1.128 phosphate + 1.504 H+ + 0.005 tRNA(Cys) + 0.02 tRNA(Asp) + 0.025 tRNA(Glu) + 0.017 tRNA(Phe) + 0.036 tRNA(Gly) + 0.008 tRNA(His) + 0.024 tRNA(Ile) + 0.024 tRNA(Lys) + 0.02 tRNA(Leu) + 0.011 tRNA(Met) + 0.013 tRNA(Asn) + 0.021 tRNA(Pro) + 0.013 tRNA(Gln) + 0.022 tRNA(Arg) + 0.031 tRNA(Ser) + 0.024 tRNA(Thr) + 0.026 tRNA(Val) + 0.008 tRNA(Tyr) + 0.376 capacity pm_translation + 0.376 ADP + 0.0188 capacity pm_folding + macromolecule YGL148W (P28777) in the cytoplasm. production reaction for YGL148W (µmol), no gene assigned.
- macromolecule YGL148W (P28777) [cytoplasm] + 86.0622 fwd efficiency CHORS_enzyme [cytoplasm] → 0.376 compartment density for c [cytoplasm] + 0.376 compartment density for cell [cell]. CHORS_enzyme concentration (µmol), encoded by ARO2 [YGL148W].